Cardiolipin Biosynthesis CL(8:0/11:0/i-15:0/i-21:0) (SMP0226886)

Organism: Homo sapiens
Category: Metabolite Pathway / Metabolic

Summary:
Cardiolipin (CL) is an important component of the inner mitochondrial membrane where it constitutes about 20% of the total lipid composition. It is essential for the optimal function of numerous enzymes that are involved in mitochondrial energy metabolism (Wikipedia). Cardiolipin biosynthesis occurs mainly in the mitochondria, but there also exists an alternative synthesis route for CDP-diacylglycerol that takes place in the endoplasmic reticulum. This second route may supplement this pathway. All membrane-localized enzymes are coloured dark green in the image. First, dihydroxyacetone phosphate (or glycerone phosphate) from glycolysis is used by the cytosolic enzyme glycerol-3-phosphate dehydrogenase [NAD(+)] to synthesize sn-glycerol 3-phosphate. Second, the mitochondrial outer membrane enzyme glycerol-3-phosphate acyltransferase esterifies an acyl-group to the sn-1 position of sn-glycerol 3-phosphate to form 1-acyl-sn-glycerol 3-phosphate (lysophosphatidic acid or LPA). Third, the enzyme 1-acyl-sn-glycerol-3-phosphate acyltransferase converts LPA into phosphatidic acid (PA or 1,2-diacyl-sn-glycerol 3-phosphate) by esterifying an acyl-group to the sn-2 position of the glycerol backbone. PA is then transferred to the inner mitochondrial membrane to continue cardiolipin synthesis. Fourth, magnesium-dependent phosphatidate cytidylyltransferase catalyzes the conversion of PA into CDP-diacylglycerol. Fifth, CDP-diacylglycerol--glycerol-3-phosphate 3-phosphatidyltransferase synthesizes phosphatidylglycerophosphate (PGP). Sixth, phosphatidylglycerophosphatase and protein-tyrosine phosphatase dephosphorylates PGP to form phosphatidylglycerol (PG). Last, cardiolipin synthase catalyzes the synthesis of cardiolipin by transferring a phosphatidyl group from a second CDP-diacylglycerol to PG. It requires a divalent metal cation cofactor.

Proteins:
Glycerol-3-phosphate dehydrogenase [NAD(+)], cytoplasmic (GPD1, P21695); 1-Acyl-sn-glycerol-3-phosphate acyltransferase epsilon (AGPAT5, Q9NUQ2); Phosphatidate cytidylyltransferase 2 (CDS2, O95674); CDP-diacylglycerol--glycerol-3-phosphate 3-phosphatidyltransferase, mitochondrial (PGS1, Q32NB8); Phosphatidylglycerophosphatase and protein-tyrosine phosphatase 1 (PTPMT1, Q8WUK0); Cardiolipin synthase (CRLS1, Q9UJA2); Glycerol-3-phosphate acyltransferase

Genes in the diagram:
GPAM

Metabolites:
CDP-DG(i-15:0/i-21:0); Coenzyme A; Cytidine monophosphate; Cytidine triphosphate; Dihydroxyacetone phosphate; Glycerol 3-phosphate; Hydrogen Ion; LysoPA(8:0/0:0); NAD; NADH; Octanoyl-CoA; PG(16:0/16:0); Phosphate; Pyrophosphate; Undecanoyl-CoA; Water

Reactions among these elements:
1. Dihydroxyacetone phosphate + NADH => Glycerol 3-phosphate + NAD; enzyme: Glycerol-3-phosphate dehydrogenase [NAD(+)], cytoplasmic (GPD1)
2. Octanoyl-CoA + Glycerol 3-phosphate => Coenzyme A + LysoPA(8:0/0:0); enzyme: Glycerol-3-phosphate acyltransferase (GPAM)

References:
PMID 16678169, PMID 21173190, PMID 22409430, PMID 18238778, PMID 16460752, PMID 24549054, PMID 7772607, PMID 14702039, PMID 17974005